A KEGG organism pathway
Organism: Klebsiella sp. LTGPAF-6F (Prokaryotes > Bacteria > Enterobacteria > Klebsiella)
Derived from the reference map by orthology, which does not show that the pathway is active here.

Reaction sequence 1 (genes listed for only part of it)
1) trans-Cinnamate => cis-3-(3-Carboxyethenyl)-3,5-cyclohexadiene-1,2-diol. Reaction R06783. No gene is listed for this step.
2) cis-3-(3-Carboxyethenyl)-3,5-cyclohexadiene-1,2-diol => trans-2,3-Dihydroxycinnamate. Reaction R06785. No gene is listed for this step.
3) From the substrate of step 1: trans-Cinnamate => trans-3-Hydroxycinnamate. Reaction R06781. No gene is listed for this step.
4) trans-3-Hydroxycinnamate => trans-2,3-Dihydroxycinnamate. trans-3-Hydroxycinnamate + Oxygen + NADH + H+ <=> trans-2,3-Dihydroxycinnamate + H2O + NAD+ (R06787, EC 1.14.13.127). Catalysed by 3-(3-hydroxy-phenyl)propionate hydroxylase: mhpA (BJF97_16850).
5) trans-2,3-Dihydroxycinnamate => 2-Hydroxy-6-ketononatrienedioate. trans-2,3-Dihydroxycinnamate + Oxygen <=> 2-Hydroxy-6-ketononatrienedioate (R06788, EC 1.13.11.16). Catalysed by 2,3-dihydroxyphenylpropionate 1,2-dioxygenase: mhpB (BJF97_16845).
6) 2-Hydroxy-6-ketononatrienedioate => 2-Hydroxy-2,4-pentadienoate. 2-Hydroxy-6-ketononatrienedioate + H2O <=> 2-Hydroxy-2,4-pentadienoate + Fumarate (R06789, EC 3.7.1.14). Catalysed by 2-hydroxy-6-oxonona-2,4-dienedioate hydrolase: BJF97_16840.
7) 2-Hydroxy-2,4-pentadienoate => 4-Hydroxy-2-oxopentanoate. 2-Hydroxy-2,4-pentadienoate + H2O <=> 4-Hydroxy-2-oxopentanoate (R02601, EC 4.2.1.80). Catalysed by 2-keto-4-pentenoate hydratase: BJF97_16835.
8) 4-Hydroxy-2-oxopentanoate => Acetaldehyde. Acetaldehyde + Pyruvate <=> 4-Hydroxy-2-oxopentanoate (R00750, EC 4.1.3.39). Catalysed by 4-hydroxy 2-oxovalerate aldolase: BJF97_16825.
9) Acetaldehyde => Acetyl-CoA. Acetaldehyde + CoA + NAD+ <=> Acetyl-CoA + NADH + H+ (R00228, EC 1.2.1.10). Catalysed by acetaldehyde dehydrogenase / alcohol dehydrogenase: BJF97_17185; acetaldehyde dehydrogenase: BJF97_16830.

Reaction sequence 2
1) 3,4-Dihydroxyphenylacetate => 2-Hydroxy-5-carboxymethylmuconate semialdehyde. 3,4-Dihydroxyphenylacetate + Oxygen <=> 2-Hydroxy-5-carboxymethylmuconate semialdehyde (R03303, EC 1.13.11.15). Catalysed by 3,4-dihydroxyphenylacetate 2,3-dioxygenase: BJF97_04320.
2) 2-Hydroxy-5-carboxymethylmuconate semialdehyde => 5-Carboxymethyl-2-hydroxymuconate. 2-Hydroxy-5-carboxymethylmuconate semialdehyde + NAD+ + H2O <=> 5-Carboxymethyl-2-hydroxymuconate + NADH + H+ (R04418, EC 1.2.1.60). Catalysed by 5-carboxymethyl-2-hydroxymuconic-semialdehyde dehydrogenase: BJF97_04325.
3) 5-Carboxymethyl-2-hydroxymuconate <=> 5-Carboxy-2-oxohept-3-enedioate (R04379, EC 5.3.3.10). Catalysed by 5-carboxymethyl-2-hydroxymuconate isomerase: BJF97_04315.
4) 5-Carboxy-2-oxohept-3-enedioate => 2-Hydroxyhepta-2,4-dienedioate. 5-Carboxy-2-oxohept-3-enedioate <=> 2-Hydroxyhepta-2,4-dienedioate + CO2 (R04380, EC 4.1.1.68). Catalysed by 5-oxopent-3-ene-1,2,5-tricarboxylate decarboxylase / 2-hydroxyhepta-2,4-diene-1,7-dioate isomerase: BJF97_04330, BJF97_04335.
5) 2-Hydroxyhepta-2,4-dienedioate => 2-Oxohept-3-enedioate. 2-Oxohept-3-enedioate <=> 2-Hydroxyhepta-2,4-dienedioate (R04134, EC 5.3.3.-). Catalysed by 5-oxopent-3-ene-1,2,5-tricarboxylate decarboxylase / 2-hydroxyhepta-2,4-diene-1,7-dioate isomerase: BJF97_04330, BJF97_04335.

Further reactions
  2-Hydroxymuconate <=> gamma-Oxalocrotonate (R03966, EC 5.3.2.6). Catalysed by 4-oxalocrotonate tautomerase: BJF97_14150, BJF97_15025.
  2-Hydroxy-5-methyl-cis,cis-muconate <=> 2-Oxo-5-methyl-cis-muconate (R05389, EC 5.3.2.6). Catalysed by 4-oxalocrotonate tautomerase: BJF97_14150, BJF97_15025.
  p-Tolualdehyde => Toluate. p-Tolualdehyde + NADP+ + H2O <=> Toluate + NADPH + H+ (R05289, EC 1.2.1.28). Catalysed by benzaldehyde dehydrogenase (NAD): BJF97_13985.
  2-Methylbenzaldehyde => o-Toluate. 2-Methylbenzaldehyde + NADP+ + H2O <=> o-Toluate + NADPH + H+ (R05663, EC 1.2.1.28). Catalysed by benzaldehyde dehydrogenase (NAD): BJF97_13985.
  3-Methylbenzaldehyde => m-Methylbenzoate. 3-Methylbenzaldehyde + NADP+ + H2O <=> m-Methylbenzoate + NADPH + H+ (R05664, EC 1.2.1.28). Catalysed by benzaldehyde dehydrogenase (NAD): BJF97_13985.
  2-Oxo-2,3-dihydrofuran-5-acetate => 3-Oxoadipate. 2-Oxo-2,3-dihydrofuran-5-acetate + H2O <=> 3-Oxoadipate (R02991, EC 3.1.1.24). Catalysed by 3-oxoadipate enol-lactonase: BJF97_15910.
  Benzaldehyde => Benzoate. Benzaldehyde + NAD+ + H2O <=> Benzoate + NADH + H+ (R01419, EC 1.2.1.28). Catalysed by benzaldehyde dehydrogenase (NAD): BJF97_13985.
  Succinate + 2-Hydroxy-2,4-pentadienoate => 2-Hydroxy-6-oxonona-2,4-diene-1,9-dioate. 2-Hydroxy-2,4-pentadienoate + Succinate <=> 2-Hydroxy-6-oxonona-2,4-diene-1,9-dioate + H2O (R02603, EC 3.7.1.14). Catalysed by 2-hydroxy-6-oxonona-2,4-dienedioate hydrolase: BJF97_16840.
  3,4-Dihydroxybenzoate => 3-Carboxy-cis,cis-muconate. 3,4-Dihydroxybenzoate + Oxygen <=> 3-Carboxy-cis,cis-muconate (R01631, EC 1.13.11.3). Catalysed by protocatechuate 3,4-dioxygenase, alpha subunit: BJF97_13820; protocatechuate 3,4-dioxygenase, beta subunit: BJF97_13825.
  3-Carboxy-cis,cis-muconate => 2-Carboxy-2,5-dihydro-5-oxofuran-2-acetate. 2-Carboxy-2,5-dihydro-5-oxofuran-2-acetate <=> 3-Carboxy-cis,cis-muconate (R03307, EC 5.5.1.2). Catalysed by 3-carboxy-cis,cis-muconate cycloisomerase: BJF97_15915.
  2-Carboxy-2,5-dihydro-5-oxofuran-2-acetate => 2-Oxo-2,3-dihydrofuran-5-acetate. 2-Carboxy-2,5-dihydro-5-oxofuran-2-acetate <=> 2-Oxo-2,3-dihydrofuran-5-acetate + CO2 (R03470, EC 4.1.1.44). Catalysed by 4-carboxymuconolactone decarboxylase: BJF97_00590, BJF97_15110, BJF97_15905.
  4-Hydroxybenzoate => 3,4-Dihydroxybenzoate. 4-Hydroxybenzoate + Oxygen + NADPH + H+ <=> 3,4-Dihydroxybenzoate + NADP+ + H2O (R01298, EC 1.14.13.2). Catalysed by p-hydroxybenzoate 3-monooxygenase: BJF97_04480.
  3-Hydroxybenzaldehyde => 3-Hydroxybenzoate. 3-Hydroxybenzaldehyde + NAD+ + H2O <=> 3-Hydroxybenzoate + NADH + H+ (R07667, EC 1.2.1.28). Catalysed by benzaldehyde dehydrogenase (NAD): BJF97_13985.
  Phenol => 4-Hydroxybenzoate. 4-Hydroxybenzoate <=> Phenol + CO2 (R01238, EC 4.1.1.61). Catalysed by vanillate/4-hydroxybenzoate decarboxylase subunit C: BJF97_23240; flavin prenyltransferase: BJF97_20720, BJF97_23245, BJF97_24540; vanillate/4-hydroxybenzoate decarboxylase subunit D: BJF97_23235.
  4-Hydroxyphenylacetate => 3,4-Dihydroxyphenylacetate. 4-Hydroxyphenylacetate + Oxygen + NADH + H+ <=> 3,4-Dihydroxyphenylacetate + NAD+ + H2O (R02698, EC 1.14.14.9). Catalysed by 4-hydroxyphenylacetate 3-monooxygenase: BJF97_04290; flavin reductase (NADH): BJF97_04285.
  3-(3-Hydroxyphenyl)propanoic acid => 3-(2,3-Dihydroxyphenyl)propanoate. 3-(3-Hydroxyphenyl)propanoic acid + Oxygen + NADH + H+ <=> 3-(2,3-Dihydroxyphenyl)propanoate + H2O + NAD+ (R06786, EC 1.14.13.127). Catalysed by 3-(3-hydroxy-phenyl)propionate hydroxylase: mhpA.
  3-(2,3-Dihydroxyphenyl)propanoate => 2-Hydroxy-6-oxonona-2,4-diene-1,9-dioate. 3-(2,3-Dihydroxyphenyl)propanoate + Oxygen <=> 2-Hydroxy-6-oxonona-2,4-diene-1,9-dioate (R04376, EC 1.13.11.16). Catalysed by 2,3-dihydroxyphenylpropionate 1,2-dioxygenase: mhpB.
  1-Hydroxymethylnaphthalene => 1-Naphthaldehyde. 1-Hydroxymethylnaphthalene + NAD+ <=> 1-Naphthaldehyde + NADH + H+ (R06917, EC 1.1.1.1). Catalysed by S-(hydroxymethyl)glutathione dehydrogenase / alcohol dehydrogenase: BJF97_13800, BJF97_30515; acetaldehyde dehydrogenase / alcohol dehydrogenase: BJF97_17185; alcohol dehydrogenase, propanol-preferring: BJF97_14325; alcohol dehydrogenase: BJF97_00445, BJF97_30560.
  (2-Naphthyl)methanol => 2-Naphthaldehyde. (2-Naphthyl)methanol + NAD+ <=> 2-Naphthaldehyde + NADH + H+ (R06927, EC 1.1.1.1). Catalysed by S-(hydroxymethyl)glutathione dehydrogenase / alcohol dehydrogenase: BJF97_13800, BJF97_30515; acetaldehyde dehydrogenase / alcohol dehydrogenase: BJF97_17185; alcohol dehydrogenase, propanol-preferring: BJF97_14325; alcohol dehydrogenase: BJF97_00445, BJF97_30560.

This pathway is Degradation of aromatic compounds - Klebsiella sp. LTGPAF-6F.
KEGG pathway kll01220
Class: Pathway map

Modules complete in this genome
  Homoprotocatechuate degradation, homoprotocatechuate => 2-oxohept-3-enedioate (M00533)
  Trans-cinnamate degradation, trans-cinnamate => acetyl-CoA (M00545)
